Tyrosine metabolism in Achromobacter xylosoxidans
Subsystem of Achromobacter xylosoxidans GCA_001957045.1 (cristalzucsd/Achromobacter_xylosoxidans), a genome-scale metabolic model of Achromobacter xylosoxidans. It holds 4 reactions and 4 genes.
The model file names no subsystems; reactions are grouped by the subsystem or pathway that their identifiers have in BiGG, VMH, KEGG or MetaCyc, so a group may be only a fragment of its pathway.

1. 4 Hydroxyphenylpyruvateoxygen oxidoreductase, EC 1.13.11.27
   3-(4-Hydroxyphenyl)pyruvate + O2 -> CO2 + Homogentisate  (cytoplasm)
   Genes: G_OMG90261__46__1 [OMG90261.1]

2. Homogentisateoxygen 1 2 oxidoreductase decyclizing, EC 1.13.11.5
   O2 + Homogentisate -> H+ + 4 Maleylacetoacetate  (cytoplasm)
   Genes: G_OMG91912__46__1 [OMG91912.1] or G_OMG91912__46__1 [OMG91912.1]

3. Maleylacetoacetate isomerase, EC 5.2.1.2
   4 Maleylacetoacetate -> 4 Fumarylacetoacetate  (cytoplasm)
   Genes: G_OMG85817__46__1 [OMG85817.1]

4. Fumarylacetoacetase, EC 3.7.1.2
   H2O + 4 Fumarylacetoacetate -> H+ + Acetoacetate + Fumarate  (cytoplasm)
   Genes: G_OMG91913__46__1 [OMG91913.1]